Pathway: Proteasome - Cutibacterium acnes 6609
KEGG pathway pcn03050
Organism: Cutibacterium acnes 6609 (Prokaryotes > Bacteria > Actinomycetota > Cutibacterium)
The steps and any description are KEGG's general ones. This genome's genes are matched to them by orthology.
Class: Genetic Information Processing > Folding, sorting and degradation

Genes:
* TIB1ST10_06195: proteasome, alpha subunit [K03432; EC 3.4.25.1]
* TIB1ST10_06190: proteasome, beta subunit [K03433; EC 3.4.25.1]
